One subsystem of AGORA2 Staphylococcus aureus M0150, a genome-scale metabolic model of Staphylococcus aureus M0150, version 2.01: 7 reactions and 4 genes.

1. 5-aminosalicylic acid acetylation
   5-Aminosalicylic Acid (Mesalamine) [extracellular space] + Acetyl-CoA [cytosol] -> N-Acetyl-5-Aminosalicylic Acid [extracellular space] + Coenzyme A [cytosol]
   Genes: 1157012.3.798_49.peg

2. Glycerone Phosphate Phosphohydrolase (Fostamatinib)
   O2 [extracellular space] + R788 (Fostamatinib) [extracellular space] -> Carbon dioxide [extracellular space] + proton [cytosol] + hydrogenphosphate [cytosol] + R406 [extracellular space]
   Genes: 1157012.3.727.peg

3. Chloramphenicol Microbiota nitroreduction
   Chloramphenicol + proton + Nicotinamide adenine dinucleotide phosphate - reduced <-> Water + Nicotinamide adenine dinucleotide phosphate + Nitrosochloramphenicol  (cytosol)
   Genes: 1157012.3.622.peg

4. Clonazepam Microbiota nitroreduction
   Clonazepam + 3 proton + 3 Nicotinamide adenine dinucleotide phosphate - reduced <-> 7-Aminoclonazepam + 2 Water + 3 Nicotinamide adenine dinucleotide phosphate  (cytosol)
   Genes: 1157012.3.622.peg

5. Cytidine Deaminase (Gemcitabine)
   Gemcitabine + Water + proton -> 2,2-Difluorodeoxyuridine + Ammonium  (cytosol)
   Genes: 1157012.3.2424.peg

6. 5-aminosalicylic acid acetylation
   Acetyl-CoA [cytosol] + Isoniazid [extracellular space] <-> N-Acetylisoniazid [extracellular space] + Coenzyme A [cytosol]
   Genes: 1157012.3.798_49.peg

7. Nitrazepam Microbiota nitroreduction
   3 proton + 3 Nicotinamide adenine dinucleotide phosphate - reduced + Nitrazepam, Benzalin, Neozepam <-> 7-Amino Nitrozepam + 2 Water + 3 Nicotinamide adenine dinucleotide phosphate  (cytosol)
   Genes: 1157012.3.622.peg

Genes: 1157012.3.798_49.peg, 1157012.3.727.peg, 1157012.3.622.peg, 1157012.3.2424.peg

Subsystem: Drug metabolism